Aminosugar metabolism in Enterococcus faecium TX0133a04
Subsystem of AGORA2 Enterococcus faecium TX0133a04, a genome-scale metabolic model of Enterococcus faecium TX0133a04, version 2.01. It holds 15 reactions and 19 genes.

- N-acetyl-D-glucosamine + ATP -> N-acetyl-D-glucosamine 6-phosphate(2-) + ADP + proton in the cytosol. N-Acetylglucosamine Kinase (EC 2.7.1.59), no gene assigned. Rhea 17420; KEGG R01201; MetaNetX MNXR95249.
- N-acetyl-D-glucosamine 6-phosphate(2-) <-> N-Acetyl-D-glucosamine 1-phosphate in the cytosol. Phosphoacetylglucosamine Mutase (EC 5.4.2.3), encoded by HMPREF9525_RS01255 or deoB. MetaNetX MNXR95250.
- N-Acetyl-D-glucosamine 1-phosphate + proton + UTP -> Diphosphate + UDP-N-acetyl-alpha-D-glucosamine(2-) in the cytosol. UDP-N-Acetylglucosamine Diphosphorylase (EC 2.7.7.23), encoded by 749523.3.861_5_4.peg. MetaNetX MNXR105033.
- UDP-N-acetyl-alpha-D-glucosamine(2-) <-> UDP-N-acetyl-D-mannosamine in the cytosol. UDP-N-acetylglucosamine 2-epimerase (EC 5.1.3.14), no gene assigned. MetaNetX MNXR55976.
- UDP-N-acetyl-D-mannosamine + Undecaprenyl diphospho N-acetyl-glucosamine <-> N-Acetyl-beta-D-mannosaminyl-1,4-N-acetyl-D- glucosaminyldiphosphoundecaprenol + proton + UDP in the cytosol. beta-1,4-N-acetylmannosaminyltransferase (EC 2.4.1.187), no gene assigned. MetaNetX MNXR71097.
- UDP-N-acetyl-alpha-D-glucosamine(2-) <-> UDP-N-acetyl-D-galactosamine(2-) in the cytosol. UDP-N-Acetylglucosamine 4-Epimerase (EC 5.1.3.7), encoded by HMPREF9525_RS11365 or HMPREF9525_RS00740. MetaNetX MNXR55978.
- Phosphoenolpyruvate + UDP-N-acetyl-alpha-D-glucosamine(2-) <-> hydrogenphosphate + UDP-N-acetyl-3-O-(1-carboxyvinyl)-D-glucosamine in the cytosol. UDP-N-acetylglucosamine 1-carboxyvinyltransferase (EC 2.5.1.7), encoded by WP_002289003.1 or E6A31_RS03120 or HMPREF9525_RS02865 or HMPREF9525_RS10245. MetaNetX MNXR55980.
- N-acetyl-D-glucosamine 6-phosphate(2-) + Water -> Acetate + D-Glucosamine 6-phosphate in the cytosol. N-Acetylglucosamine-6-Phosphate Deacetylase (EC 3.5.1.25), encoded by nagA or HMPREF9525_RS06260. Rhea 22939; KEGG R02059; MetaNetX MNXR95528.
- D-Glucosamine 6-phosphate + Water -> D-Fructose 6-phosphate + Ammonium in the cytosol. Glucosamine-6-Phosphate Deaminase (EC 3.5.99.6), encoded by nagB or HMPREF9525_RS09130. Rhea 12175; KEGG R00765; MetaNetX MNXR99905.
- D-Fructose 6-phosphate + L-glutamine -> D-Glucosamine 6-phosphate + L-glutamate in the cytosol. Glutamine-Fructose-6-Phosphate Transaminase (EC 2.6.1.16), encoded by 749523.3.2167.peg. MetaNetX MNXR100107.
- N-acetyl-D-mannosamine 6-phosphate(2-) <-> N-acetyl-D-glucosamine 6-phosphate(2-) in the cytosol. N-acetylmannosamine 6-phosphate epimerase (EC 5.1.3.9), encoded by HMPREF9525_RS06995 or WP_002296684.1. MetaNetX MNXR81674.
- N-acetyl-D-mannosamine + Water + Phosphoenolpyruvate -> N-acetylneuraminate + hydrogenphosphate in the cytosol. N-acetylneuraminate synthase (EC 2.5.1.56, 4.1.3.19), encoded by metK. MetaNetX MNXR26433.
- N-acetyl-D-mannosamine + ATP -> N-acetyl-D-mannosamine 6-phosphate(2-) + ADP + proton in the cytosol. N-Acetyl-D-Mannosamine Kinase (EC 2.7.1.60), encoded by WP_002296582.1 or HMPREF9525_RS10225. Rhea 25256; KEGG R02705; MetaNetX MNXR95805.
- N-acetyl-D-mannosamine 6-phosphate(2-) + Water + Phosphoenolpyruvate -> N-Acetylneuraminate 9-phosphate + hydrogenphosphate in the cytosol. N-Acetylneuraminate 9-Phosphate Pyruvate-Lyase (Pyruvate-Phosphorylating) (EC 2.5.1.57), encoded by metK. MetaNetX MNXR95288.
- UDP-glucosamine <-> UDP-galactosamine in the cytosol. UDPglucosamine 4-epimerase, encoded by HMPREF9525_RS11365 or HMPREF9525_RS00740.